One subsystem of YL45 (AGStecher/OMM12-Resource), a genome-scale metabolic model of Turicimonas muris: 5 reactions and 1 gene.

- H2O + GTP -> 2 H+ + Formate + 7,8-Dihydroneopterin 3'-triphosphate in the cytosol. GTP 7,8-8,9-dihydrolase (EC 3.5.4.16), encoded by QQQ95758_1.
- H2O + Formamidopyrimidine nucleoside triphosphate <-> H+ + Formate + 2,5-Diaminopyrimidine nucleoside triphosphate in the cytosol. formamidopyrimidine nucleoside triphosphate amidohydrolase (EC 3.5.4.16), encoded by QQQ95758_1.
- 2,5-Diaminopyrimidine nucleoside triphosphate <-> 2,5-Diamino-6-(5'-triphosphoryl-3',4'-trihydroxy-2'-oxopentyl)- amino-4-oxopyrimidine in the cytosol. 2,5-Diaminopyrimidine nucleoside triphosphate mutase (EC 3.5.4.16), encoded by QQQ95758_1.
- 2,5-Diamino-6-(5'-triphosphoryl-3',4'-trihydroxy-2'-oxopentyl)- amino-4-oxopyrimidine -> H2O + 7,8-Dihydroneopterin 3'-triphosphate in the cytosol. 2-Amino-4-hydroxy-6-(erythro-1,2,3-trihydroxypropyl) dihydropteridine triphosphate hydrolase (EC 3.5.4.16), encoded by QQQ95758_1.
- H2O + GTP -> H+ + Formamidopyrimidine nucleoside triphosphate in the cytosol. GTP 8,9-hydrolase (EC 3.5.4.16), encoded by QQQ95758_1.

Subsystem: preQ0 biosynthesis